Path2Models BMID000000140266: Atrazine degradation
Organism: Caldicellulosiruptor saccharolyticus (strain ATCC 43494 / DSM 8903)
1 reaction and 6 genes.
The model assigns no subsystems; reactions are grouped by the KEGG pathway of their KEGG reaction, so a group may be only a fragment of its pathway. Arrows are two-way because the pipeline did not curate directions.

1. Urea amidohydrolase (MNXR5297_i), EC 3.5.1.5
   2 H(+) + urea + H2O <-> CO(2) + 2 NH4(+)  (intracellular)
   Genes: Csac_2467 or Csac_2468 or Csac_2470 or MetaCyc_GJ17_2523_MONOMER or MetaCyc_GJ17_2525_MONOMER or MetaCyc_GJ17_2522_MONOMER